Bile acid metabolism in Mycobacterium avium subsp paratuberculosis S397
Subsystem of AGORA2 Mycobacterium avium subsp paratuberculosis S397, a genome-scale metabolic model of Mycobacterium avium subsp paratuberculosis S397, version 2.01. It holds 4 reactions and 13 genes.
Reactions are grouped by the subsystem they have in other AGORA2 strains.

reaction | equation | compartment | EC | gene rule | PMID
7alpha,12alpha-dihydroxy-3-oxochol-4-enoate hydro-lyase | 7alpha,12alpha-Dihydroxy-3-oxochol-4-enoate <-> H2O + 12alpha-Hydroxy-3-oxochola-4,6-dienoate | cytoplasm | - | WP_003872732.1 | -
Glycodeoxycholate hydrolysis by bile salt hydrolase (EC 3.5.1.24) | Glycodeoxycholic Acid + H2O -> deoxycholic acid + Glycine + H+ | extracellular | - | MAPS_RS11045 or MAPS_RS06325 or WP_016705454.1 or WP_003874360.1 or MAPS_RS01490 or WP_003873367.1 | -
rxn03289 | 3alpha,7alpha,12alpha,24-Tetrahydroxy-5beta-cholestanoyl-CoA + NAD+ <-> 3alpha,7alpha,12alpha-trihydroxy-24-oxo-5beta-cholestan-26-oyl-CoA(4-) + H+ + NADH | cytoplasm | - | MAPS_RS04160 or WP_003875437.1 or MAPS_RS08110 or WP_003876702.1 or WP_003872933.1 or MAPS_RS22360 | -
Taurodeoxycholate hydrolysis by bile salt hydrolase (EC 3.5.1.24) | H2O + Taurodeoxycholic acid -> deoxycholic acid + Taurine | extracellular | - | WP_016705454.1 or WP_003874360.1 or MAPS_RS06325 or MAPS_RS11045 or WP_003873367.1 or MAPS_RS01490 | -